Carbon fixation in photosynthetic organisms - Bifidobacterium breve JCM 7019
KEGG pathway bbrc00710
Organism: Bifidobacterium breve JCM 7019 (Prokaryotes > Bacteria > Actinomycetota > Bifidobacterium)
Projected from a reference pathway through KEGG orthologs, so not all of it need apply to this organism.
Class: Metabolism > Energy metabolism

[Reductive pentose phosphate cycle (Calvin cycle) (module M00165, partly present)]
(1) CO2 + D-Ribulose 1,5-bisphosphate => 3-Phospho-D-glycerate. Reaction R00024. No gene is listed for this step.
(2) 3-Phospho-D-glycerate => 3-Phospho-D-glyceroyl phosphate. ATP + 3-Phospho-D-glycerate <=> ADP + 3-Phospho-D-glyceroyl phosphate (R01512, EC 2.7.2.3). Catalysed by phosphoglycerate kinase: B7019_1069.
(3) 3-Phospho-D-glyceroyl phosphate => D-Glyceraldehyde 3-phosphate. D-Glyceraldehyde 3-phosphate + Orthophosphate + NAD+ <=> 3-Phospho-D-glyceroyl phosphate + NADH + H+ (R01061, EC 1.2.1.12). Catalysed by glyceraldehyde 3-phosphate dehydrogenase (phosphorylating): B7019_1415.
(4) D-Glyceraldehyde 3-phosphate <=> Glycerone phosphate (R01015, EC 5.3.1.1). Catalysed by triosephosphate isomerase (TIM): B7019_1070.
(5) D-Glyceraldehyde 3-phosphate + Glycerone phosphate => D-Fructose 1,6-bisphosphate. D-Fructose 1,6-bisphosphate <=> Glycerone phosphate + D-Glyceraldehyde 3-phosphate (R01068, EC 4.1.2.13). Catalysed by fructose-bisphosphate aldolase, class II: B7019_0091.
(6) D-Fructose 1,6-bisphosphate => D-Fructose 6-phosphate. Reaction R00762. No gene is listed for this step.
(7) D-Fructose 6-phosphate + D-Glyceraldehyde 3-phosphate <=> D-Erythrose 4-phosphate + D-Xylulose 5-phosphate (R01067, EC 2.2.1.1). Catalysed by transketolase: B7019_1078.
(8) D-Erythrose 4-phosphate + Glycerone phosphate => Sedoheptulose 1,7-bisphosphate. Sedoheptulose 1,7-bisphosphate <=> Glycerone phosphate + D-Erythrose 4-phosphate (R01829, EC 4.1.2.13). Catalysed by fructose-bisphosphate aldolase, class II: B7019_0091.
(9) From the product of step 7: D-Erythrose 4-phosphate + D-Fructose 6-phosphate => Sedoheptulose 7-phosphate + D-Glyceraldehyde 3-phosphate. Sedoheptulose 7-phosphate + D-Glyceraldehyde 3-phosphate <=> D-Erythrose 4-phosphate + D-Fructose 6-phosphate (R08575, EC 2.2.1.2). Catalysed by transaldolase: B7019_1077.
(10) From the product of step 8: Sedoheptulose 1,7-bisphosphate => Sedoheptulose 7-phosphate. Reaction R01845. No gene is listed for this step.
(11) Sedoheptulose 7-phosphate + D-Glyceraldehyde 3-phosphate <=> D-Ribose 5-phosphate + D-Xylulose 5-phosphate (R01641, EC 2.2.1.1). Catalysed by transketolase: B7019_1078.
(12) D-Ribose 5-phosphate <=> D-Ribulose 5-phosphate (R01056, EC 5.3.1.6). Catalysed by ribose 5-phosphate isomerase A: B7019_1769.
(13) From the product of step 11: D-Xylulose 5-phosphate => D-Ribulose 5-phosphate. D-Ribulose 5-phosphate <=> D-Xylulose 5-phosphate (R01529, EC 5.1.3.1). Catalysed by ribulose-phosphate 3-epimerase: B7019_1117.
(14) D-Ribulose 5-phosphate => D-Ribulose 1,5-bisphosphate. Reaction R01523. No gene is listed for this step.

[Further reactions]
* Phosphoenolpyruvate => Oxaloacetate. Orthophosphate + Oxaloacetate <=> H2O + Phosphoenolpyruvate + CO2 (R00345, EC 4.1.1.31). Catalysed by phosphoenolpyruvate carboxylase: B7019_0043.
